239935.0 (lanl/friendlyNets): Glycerophospholipid metabolism
Organism: Akkermansia muciniphila
3 reactions and 2 genes.
The model file names no subsystems; reactions are grouped by the subsystem or pathway that their identifiers have in BiGG, VMH, KEGG or MetaCyc, so a group may be only a fragment of its pathway.

- NADP + Glycerol-3-phosphate <=> NADPH + H+ + Glycerone-phosphate in the cytosol. sn-Glycerol-3-phosphate:NADP+ 2-oxidoreductase (EC 1.1.1.94), encoded by WP_012419844.1.
- NAD + Glycerol-3-phosphate <=> NADH + H+ + Glycerone-phosphate in the cytosol. sn-Glycerol-3-phosphate:NAD+ 2-oxidoreductase (EC 1.1.1.8, 1.1.1.94), encoded by WP_012419844.1.
- CTP + Glycerol-3-phosphate => CDPglycerol + PPi in the cytosol. CTP:sn-glycerol-3-phosphate cytidylyltransferase (EC 2.7.7.39), encoded by WP_253908374.1.

Genes: WP_012419844.1, WP_253908374.1